Glucan Metabolism in an organism or community that the file does not name
Subsystem of C1M14 (sirno/niche_expansion_data), a genome-scale metabolic model of an organism or community that the file does not name. It holds 3 reactions and 1 gene.
The model file names no subsystems; reactions are grouped by the subsystem or pathway that their identifiers have in BiGG, VMH, KEGG or MetaCyc, so a group may be only a fragment of its pathway.

- 249 H2O + Beta-1,3/1,4-glucan (Barley, n=1500, Glc beta1->3,4 Glc) => 250 Beta-1,3/1,4-glucan (Barley, n=6, Glc beta1->3,4 Glc) in the extracellular space. Glucan hydrolysis by beta-1,4- and beta-1,3 glucosidase, encoded by SEED_fig_6666666_289154_peg_1139.
- 309 H2O + Beta-1,3/1,4-glucan (Barley, n=1500, Glc beta1->3,4 Glc) => 180 Beta-1,3/1,4-glucan (Barley, n=4, Glc beta1->3,4 Glc) + 130 Beta-1,3/1,4-glucan (Barley, n=6, Glc beta1->3,4 Glc) in the extracellular space. Glucan hydrolysis by beta-1,4- and beta-1,3 glucosidase, encoded by SEED_fig_6666666_289154_peg_1139.
- 374 H2O + Beta-1,3/1,4-glucan (Barley, n=1500, Glc beta1->3,4 Glc) => 375 Beta-1,3/1,4-glucan (Barley, n=4, Glc beta1->3,4 Glc) in the extracellular space. Glucan hydrolysis by beta-1,4- and beta-1,3 glucosidase, encoded by SEED_fig_6666666_289154_peg_1139.